A KEGG organism pathway
Organism: Fusobacterium vincentii 3_1_27 (Prokaryotes > Bacteria > Fusobacteriota > Fusobacterium)
Projected from a reference pathway through KEGG orthologs, so not all of it need apply to this organism.
Only part of this genome's gene assignments is listed here.

Reactions
- Acetyl-CoA => Acetoacetyl-CoA. 2 Acetyl-CoA <=> CoA + Acetoacetyl-CoA (R00238, EC 2.3.1.9). Catalysed by acetyl-CoA C-acetyltransferase: HMPREF0405_01215.
- L-Glutamate => L-threo-3-Methylaspartate. L-threo-3-Methylaspartate <=> L-Glutamate (R00262, EC 5.4.99.1). Catalysed by methylaspartate mutase sigma subunit: HMPREF0405_01379; methylaspartate mutase epsilon subunit: HMPREF0405_01377.
- L-Glutamate => L-Glutamine. ATP + L-Glutamate + Ammonia <=> ADP + Orthophosphate + L-Glutamine (R00253, EC 6.3.1.2). Catalysed by glutamine synthetase: HMPREF0405_00501.

The pathway described above: Glyoxylate and dicarboxylate metabolism - Fusobacterium vincentii 3_1_27
KEGG pathway fnt00630
Class: Metabolism > Carbohydrate metabolism
